A KEGG organism pathway
Organism: Prochlorococcus marinus MIT 9211 (Prokaryotes > Bacteria > Cyanobacteriota > Prochlorococcus) (part 2 of 5)
Projected from a reference pathway through KEGG orthologs, so not all of it need apply to this organism.

[Reaction sequence 11]
3) Isocitrate <=> 2-Oxoglutarate. Isocitrate + NADP+ <=> Oxalosuccinate + NADPH + H+ (R01899, EC 1.1.1.42). Catalysed by isocitrate dehydrogenase: icd (P9211_17171). Then: Oxalosuccinate <=> 2-Oxoglutarate + CO2 (R00268, EC 1.1.1.42). Catalysed by isocitrate dehydrogenase: icd. Alternatively: Isocitrate + NADP+ <=> 2-Oxoglutarate + CO2 + NADPH + H+ (R00267, EC 1.1.1.42). Catalysed by isocitrate dehydrogenase: icd.

[Reaction sequence 12]
1) Glycerone phosphate <=> D-Glyceraldehyde 3-phosphate. Reaction R01015 (tpi), as in step 4 of reaction sequence 2.
2) D-Glyceraldehyde 3-phosphate <=> 3-Phospho-D-glyceroyl phosphate. Reaction R01061 (P9211_12861, gap2), as in step 3 of reaction sequence 2. Alternatively: Reaction R01063 (gap2), as in step 3 of reaction sequence 2.
3) 3-Phospho-D-glyceroyl phosphate <=> 3-Phospho-D-glycerate. Reaction R01512 (pgk), as in step 2 of reaction sequence 2.
4) 3-Phospho-D-glycerate <=> 2-Phospho-D-glycerate. 2-Phospho-D-glycerate <=> 3-Phospho-D-glycerate (R01518, EC 5.4.2.12). Catalysed by 2,3-bisphosphoglycerate-independent phosphoglycerate mutase: gpmI (P9211_15521).
5) 2-Phospho-D-glycerate <=> Phosphoenolpyruvate. 2-Phospho-D-glycerate <=> Phosphoenolpyruvate + H2O (R00658, EC 4.2.1.11). Catalysed by enolase 1/2/3: eno (P9211_02271).
6) Phosphoenolpyruvate <=> Pyruvate. ATP + Pyruvate <=> ADP + Phosphoenolpyruvate (R00200, EC 2.7.1.40). Catalysed by pyruvate kinase: pykF (P9211_08471).

[Reaction sequence 13]
1) D-Fructose 6-phosphate <=> D-Glucosamine 6-phosphate. L-Glutamine + D-Fructose 6-phosphate <=> L-Glutamate + D-Glucosamine 6-phosphate (R00768, EC 2.6.1.16). Catalysed by glutamine---fructose-6-phosphate transaminase (isomerizing): glmS (P9211_17311).
2) D-Glucosamine 6-phosphate <=> alpha-D-Glucosamine 1-phosphate. alpha-D-Glucosamine 1-phosphate <=> D-Glucosamine 6-phosphate (R02060, EC 5.4.2.10). Catalysed by phosphoglucosamine mutase: P9211_02651.
3) alpha-D-Glucosamine 1-phosphate <=> N-Acetyl-alpha-D-glucosamine 1-phosphate. Acetyl-CoA + alpha-D-Glucosamine 1-phosphate <=> CoA + N-Acetyl-alpha-D-glucosamine 1-phosphate (R05332, EC 2.3.1.157). Catalysed by bifunctional UDP-N-acetylglucosamine pyrophosphorylase / glucosamine-1-phosphate N-acetyltransferase: glmU (P9211_10391).
4) N-Acetyl-alpha-D-glucosamine 1-phosphate <=> UDP-N-acetyl-alpha-D-glucosamine. UTP + N-Acetyl-alpha-D-glucosamine 1-phosphate <=> Diphosphate + UDP-N-acetyl-alpha-D-glucosamine (R00416, EC 2.7.7.23). Catalysed by bifunctional UDP-N-acetylglucosamine pyrophosphorylase / glucosamine-1-phosphate N-acetyltransferase: glmU.
5) UDP-N-acetyl-alpha-D-glucosamine <=> UDP-N-acetyl-3-(1-carboxyvinyl)-D-glucosamine. Phosphoenolpyruvate + UDP-N-acetyl-alpha-D-glucosamine <=> UDP-N-acetyl-3-(1-carboxyvinyl)-D-glucosamine + Orthophosphate (R00660, EC 2.5.1.7). Catalysed by UDP-N-acetylglucosamine 1-carboxyvinyltransferase: murA (P9211_13481).
6) UDP-N-acetyl-3-(1-carboxyvinyl)-D-glucosamine <=> UDP-N-acetylmuramate. UDP-N-acetylmuramate + NAD+ <=> UDP-N-acetyl-3-(1-carboxyvinyl)-D-glucosamine + NADH + H+ (R03191, EC 1.3.1.98). Catalysed by UDP-N-acetylmuramate dehydrogenase: murB (P9211_00211). Alternatively: UDP-N-acetylmuramate + NADP+ <=> UDP-N-acetyl-3-(1-carboxyvinyl)-D-glucosamine + NADPH + H+ (R03192, EC 1.3.1.98). Catalysed by UDP-N-acetylmuramate dehydrogenase: murB.

[Reaction sequence 14]
1) L-Aspartate <=> 4-Phospho-L-aspartate. Reaction R00480 (lysC), as in step 1 of reaction sequence 9.
2) 4-Phospho-L-aspartate <=> L-Aspartate 4-semialdehyde. Reaction R02291 (asd), as in step 2 of reaction sequence 9.
3) L-Aspartate 4-semialdehyde <=> L-Homoserine. L-Homoserine + NAD+ <=> L-Aspartate 4-semialdehyde + NADH + H+ (R01773, EC 1.1.1.3). Catalysed by homoserine dehydrogenase: thrA (P9211_11401). Alternatively: L-Homoserine + NADP+ <=> L-Aspartate 4-semialdehyde + NADPH + H+ (R01775, EC 1.1.1.3). Catalysed by homoserine dehydrogenase: thrA.
4) L-Homoserine <=> O-Phospho-L-homoserine. ATP + L-Homoserine <=> ADP + O-Phospho-L-homoserine (R01771, EC 2.7.1.39). Catalysed by homoserine kinase: thrB (P9211_10551).
5) O-Phospho-L-homoserine <=> L-Threonine. O-Phospho-L-homoserine + H2O <=> L-Threonine + Orthophosphate (R01466, EC 4.2.3.1). Catalysed by threonine synthase: thrC (P9211_18541).

[Reaction sequence 15]
1) L-Glutamate <=> N-Acetyl-L-glutamate. Acetyl-CoA + L-Glutamate <=> CoA + N-Acetyl-L-glutamate (R00259, EC 2.3.1.1). Catalysed by glutamate N-acetyltransferase / amino-acid N-acetyltransferase: argJ (P9211_00571).
2) N-Acetyl-L-glutamate <=> N-Acetyl-L-glutamate 5-phosphate. ATP + N-Acetyl-L-glutamate <=> ADP + N-Acetyl-L-glutamate 5-phosphate (R02649, EC 2.7.2.8). Catalysed by acetylglutamate kinase: argB (P9211_04991).
3) N-Acetyl-L-glutamate 5-phosphate <=> N-Acetyl-L-glutamate 5-semialdehyde. N-Acetyl-L-glutamate 5-semialdehyde + Orthophosphate + NADP+ <=> N-Acetyl-L-glutamate 5-phosphate + NADPH + H+ (R03443, EC 1.2.1.38). Catalysed by N-acetyl-gamma-glutamyl-phosphate reductase: argC (P9211_08721).
4) N-Acetyl-L-glutamate 5-semialdehyde <=> N-Acetylornithine. N-Acetylornithine + 2-Oxoglutarate <=> N-Acetyl-L-glutamate 5-semialdehyde + L-Glutamate (R02283, EC 2.6.1.11). Catalysed by acetylornithine/N-succinyldiaminopimelate aminotransferase: argD (P9211_13491).
5) N-Acetylornithine <=> L-Ornithine. N-Acetylornithine + L-Glutamate <=> L-Ornithine + N-Acetyl-L-glutamate (R02282, EC 2.3.1.35). Catalysed by glutamate N-acetyltransferase / amino-acid N-acetyltransferase: argJ.

[Reaction sequence 16]
1) IMP <=> Xanthosine 5'-phosphate. IMP + NAD+ + H2O <=> Xanthosine 5'-phosphate + NADH + H+ (R01130, EC 1.1.1.205). Catalysed by IMP dehydrogenase: guaB (P9211_11281).
2) Xanthosine 5'-phosphate <=> GMP. ATP + Xanthosine 5'-phosphate + Ammonia <=> AMP + Diphosphate + GMP (R01230, EC 6.3.5.2). Catalysed by GMP synthase (glutamine-hydrolysing): P9211_00371. Alternatively: ATP + Xanthosine 5'-phosphate + L-Glutamine + H2O <=> AMP + Diphosphate + GMP + L-Glutamate (R01231, EC 6.3.5.2). Catalysed by GMP synthase (glutamine-hydrolysing): P9211_00371.
3) GMP <=> GDP. ATP + GMP <=> ADP + GDP (R00332, EC 2.7.4.8). Catalysed by guanylate kinase: gmk (P9211_04671).
4) GDP <=> GTP. ATP + GDP <=> ADP + GTP (R00330, EC 2.7.4.6). Catalysed by nucleoside-diphosphate kinase: ndk (P9211_00531).

[Reaction sequence 17]
1) UMP <=> UDP. ATP + UMP <=> ADP + UDP (R00158, EC 2.7.4.22). Catalysed by uridylate kinase: pyrH (P9211_05241).
2) UDP <=> UTP. ATP + UDP <=> ADP + UTP (R00156, EC 2.7.4.6). Catalysed by nucleoside-diphosphate kinase: ndk.
3) UTP <=> CTP. ATP + UTP + Ammonia <=> ADP + Orthophosphate + CTP (R00571, EC 6.3.4.2). Catalysed by CTP synthase: pyrG (P9211_18211). Alternatively: ATP + UTP + L-Glutamine + H2O <=> ADP + Orthophosphate + CTP + L-Glutamate (R00573, EC 6.3.4.2). Catalysed by CTP synthase: pyrG.
4) CTP <=> CDP. ATP + CDP <=> ADP + CTP (R00570, EC 2.7.4.6). Catalysed by nucleoside-diphosphate kinase: ndk.

[Reaction sequence 18]
1) L-Aspartate <=> Iminoaspartate. L-Aspartate + Oxygen <=> Iminoaspartate + Hydrogen peroxide (R00481, EC 1.4.3.16). Catalysed by L-aspartate oxidase: nadB (P9211_01131).
2) Iminoaspartate <=> Quinolinate. Quinolinate + 2 H2O + Orthophosphate <=> Iminoaspartate + Glycerone phosphate (R04292, EC 2.5.1.72). Catalysed by quinolinate synthase: nadA (P9211_07931).
3) Quinolinate <=> Nicotinate D-ribonucleotide. Nicotinate D-ribonucleotide + Diphosphate + CO2 <=> Quinolinate + 5-Phospho-alpha-D-ribose 1-diphosphate (R03348, EC 2.4.2.19). Catalysed by nicotinate-nucleotide pyrophosphorylase (carboxylating): nadC (P9211_02061).
4) Nicotinate D-ribonucleotide <=> Deamino-NAD+. ATP + Nicotinate D-ribonucleotide <=> Diphosphate + Deamino-NAD+ (R03005, EC 2.7.7.18). Catalysed by nicotinate-nucleotide adenylyltransferase: nadD (P9211_15641).
5) Deamino-NAD+ <=> NAD+. ATP + Deamino-NAD+ + L-Glutamine + H2O <=> AMP + Diphosphate + NAD+ + L-Glutamate (R00257, EC 6.3.5.1). Catalysed by NAD+ synthase (glutamine-hydrolysing): nadE (P9211_15651).

[Reaction sequence 19]
1) Pantothenate <=> D-4'-Phosphopantothenate. ATP + Pantothenate <=> ADP + D-4'-Phosphopantothenate (R03018, EC 2.7.1.33). Catalysed by type III pantothenate kinase: P9211_00891.
2) D-4'-Phosphopantothenate <=> (R)-4'-Phosphopantothenoyl-L-cysteine. CTP + D-4'-Phosphopantothenate + L-Cysteine <=> CMP + Diphosphate + (R)-4'-Phosphopantothenoyl-L-cysteine (R04231, EC 6.3.2.5). Catalysed by phosphopantothenoylcysteine decarboxylase / phosphopantothenate---cysteine ligase: dfp (P9211_02511).
3) (R)-4'-Phosphopantothenoyl-L-cysteine <=> Pantetheine 4'-phosphate. (R)-4'-Phosphopantothenoyl-L-cysteine <=> Pantetheine 4'-phosphate + CO2 (R03269, EC 4.1.1.36). Catalysed by phosphopantothenoylcysteine decarboxylase / phosphopantothenate---cysteine ligase: dfp.
4) Pantetheine 4'-phosphate <=> Dephospho-CoA. ATP + Pantetheine 4'-phosphate <=> Diphosphate + Dephospho-CoA (R03035, EC 2.7.7.3). Catalysed by pantetheine-phosphate adenylyltransferase: coaD (P9211_08801).
5) Dephospho-CoA <=> CoA. ATP + Dephospho-CoA <=> ADP + CoA (R00130, EC 2.7.1.24). Catalysed by dephospho-CoA kinase: coaE (P9211_00561).

[Reaction sequence 20]
1) Pimeloyl-[acyl-carrier protein] <=> 8-Amino-7-oxononanoate. Pimeloyl-[acyl-carrier protein] + L-Alanine <=> 8-Amino-7-oxononanoate + Acyl-carrier protein + CO2 (R10124, EC 2.3.1.47). Catalysed by 8-amino-7-oxononanoate synthase: bioF (P9211_15881).
2) New starting compound: Pimeloyl-CoA <=> 8-Amino-7-oxononanoate. Pimeloyl-CoA + L-Alanine <=> 8-Amino-7-oxononanoate + CoA + CO2 (R03210, EC 2.3.1.47). Catalysed by 8-amino-7-oxononanoate synthase: bioF.
3) 8-Amino-7-oxononanoate <=> 7,8-Diaminononanoate. S-Adenosyl-L-methionine + 8-Amino-7-oxononanoate <=> S-Adenosyl-4-methylthio-2-oxobutanoate + 7,8-Diaminononanoate (R03231, EC 2.6.1.62). Catalysed by adenosylmethionine---8-amino-7-oxononanoate aminotransferase: bioA (P9211_15921).
4) 7,8-Diaminononanoate <=> Dethiobiotin. ATP + 7,8-Diaminononanoate + CO2 <=> ADP + Orthophosphate + Dethiobiotin (R03182, EC 6.3.3.3). Catalysed by dethiobiotin synthetase: bioD (P9211_15911).
5) Dethiobiotin <=> Biotin. Dethiobiotin + Sulfur donor + 2 S-Adenosyl-L-methionine + 2 e- + 2 H+ <=> Biotin + 2 L-Methionine + 2 5'-Deoxyadenosine (R01078, EC 2.8.1.6). Catalysed by biotin synthase: bioB (P9211_10931).

[Reaction sequence 21]
1) IMP <=> N6-(1,2-Dicarboxyethyl)-AMP. GTP + IMP + L-Aspartate <=> GDP + Orthophosphate + N6-(1,2-Dicarboxyethyl)-AMP (R01135, EC 6.3.4.4). Catalysed by adenylosuccinate synthase: purA (P9211_05071).
2) N6-(1,2-Dicarboxyethyl)-AMP <=> AMP. N6-(1,2-Dicarboxyethyl)-AMP <=> Fumarate + AMP (R01083, EC 4.3.2.2). Catalysed by adenylosuccinate lyase: purB.
3) AMP <=> ADP. ATP + AMP <=> 2 ADP (R00127, EC 2.7.4.3). Catalysed by adenylate kinase: adk (P9211_16591).
4) ADP <=> ATP. ATP + NDP <=> ADP + Nucleoside triphosphate (R00331, EC 2.7.4.6). Catalysed by nucleoside-diphosphate kinase: ndk.

[Reaction sequence 22]
1) L-Arginine <=> Agmatine. L-Arginine <=> Agmatine + CO2 (R00566, EC 4.1.1.19). Catalysed by arginine decarboxylase: speA (P9211_00521).
2) Agmatine <=> Putrescine. Agmatine + H2O <=> Putrescine + Urea (R01157, EC 3.5.3.11). Catalysed by agmatinase: speB (P9211_18171).
3) New starting compound: S-Adenosyl-L-methionine <=> S-Adenosylmethioninamine. S-Adenosyl-L-methionine + H+ <=> S-Adenosylmethioninamine + CO2 (R00178, EC 4.1.1.50). Catalysed by S-adenosylmethionine decarboxylase: P9211_16921.
4) S-Adenosylmethioninamine + Putrescine <=> Spermidine. S-Adenosylmethioninamine + Putrescine <=> 5'-Methylthioadenosine + Spermidine (R01920, EC 2.5.1.16). Catalysed by spermidine synthase: speE (P9211_18161).

[Reaction sequence 23]
1) Sulfate <=> Adenylyl sulfate. ATP + Sulfate <=> Diphosphate + Adenylyl sulfate (R00529, EC 2.7.7.4). Catalysed by sulfate adenylyltransferase: met3 (P9211_02491).
2) Adenylyl sulfate <=> 3'-Phosphoadenylyl sulfate. ATP + Adenylyl sulfate <=> ADP + 3'-Phosphoadenylyl sulfate (R00509, EC 2.7.1.25). Catalysed by adenylylsulfate kinase: cysC (P9211_01831).
3) 3'-Phosphoadenylyl sulfate <=> Sulfite. Thioredoxin + 3'-Phosphoadenylyl sulfate <=> Thioredoxin disulfide + Sulfite + Adenosine 3',5'-bisphosphate (R02021, EC 1.8.4.8). Catalysed by phosphoadenosine phosphosulfate reductase: cysH (P9211_00901).
4) Sulfite <=> Hydrogen sulfide. Hydrogen sulfide + 6 Oxidized ferredoxin + 3 H2O <=> Sulfite + 6 Reduced ferredoxin + 6 H+ (R00859, EC 1.8.7.1). Catalysed by sulfite reductase (ferredoxin): sir (P9211_10051).

[Reaction sequence 24]
1) Glycine + Lipoylprotein <=> [Protein]-S8-aminomethyldihydrolipoyllysine + CO2 (R03425, EC 1.4.4.2). Catalysed by glycine cleavage system P protein (glycine dehydrogenase): gcvP (P9211_17951).
2) [Protein]-S8-aminomethyldihydrolipoyllysine + Tetrahydrofolate <=> Dihydrolipoylprotein + 5,10-Methylenetetrahydrofolate + Ammonia (R04125, EC 2.1.2.10). Catalysed by glycine cleavage system T protein (aminomethyltransferase): gcvT (P9211_18191).
3) Dihydrolipoylprotein <=> Lipoylprotein. Dihydrolipoylprotein + NAD+ <=> Lipoylprotein + NADH + H+ (R03815, EC 1.8.1.4). Catalysed by dihydrolipoyl dehydrogenase: lpd (P9211_13451).
4) From the substrate of step 2: Glycine + Tetrahydrofolate <=> Ammonia + 5,10-Methylenetetrahydrofolate. Glycine + Tetrahydrofolate + NAD+ <=> 5,10-Methylenetetrahydrofolate + Ammonia + CO2 + NADH + H+ (R01221, EC 1.4.1.27). Catalysed by glycine cleavage system P protein (glycine dehydrogenase): gcvP; dihydrolipoyl dehydrogenase: lpd; glycine cleavage system T protein (aminomethyltransferase): gcvT; glycine cleavage system H protein: gcvH (P9211_17961).

[Reaction sequence 25]
1) 3-Methyl-2-oxobutanoic acid + Acetyl-CoA <=> alpha-Isopropylmalate. alpha-Isopropylmalate + CoA <=> Acetyl-CoA + 3-Methyl-2-oxobutanoic acid + H2O (R01213, EC 2.3.3.13). Catalysed by 2-isopropylmalate synthase: leuA (P9211_11241).
2) alpha-Isopropylmalate => (2R,3S)-3-Isopropylmalate. alpha-Isopropylmalate <=> 2-Isopropylmaleate + H2O (R03968, EC 4.2.1.33). Catalysed by 3-isopropylmalate/(R)-2-methylmalate dehydratase large subunit: leuC (P9211_02821); 3-isopropylmalate/(R)-2-methylmalate dehydratase small subunit: leuD (P9211_02811). Then: (2R,3S)-3-Isopropylmalate <=> 2-Isopropylmaleate + H2O (R04001, EC 4.2.1.33). Catalysed by 3-isopropylmalate/(R)-2-methylmalate dehydratase large subunit: leuC; 3-isopropylmalate/(R)-2-methylmalate dehydratase small subunit: leuD.
3) (2R,3S)-3-Isopropylmalate <=> 4-Methyl-2-oxopentanoate. (2R,3S)-3-Isopropylmalate + NAD+ <=> (2S)-2-Isopropyl-3-oxosuccinate + NADH + H+ (R04426, EC 1.1.1.85). Catalysed by 3-isopropylmalate dehydrogenase: leuB (P9211_09751). Then: 4-Methyl-2-oxopentanoate + CO2 <=> (2S)-2-Isopropyl-3-oxosuccinate (R01652). Non-enzymatic.

[Reaction sequence 26 (genes listed for only part of it)]
1) Acetyl-CoA <=> Malonyl-CoA. ATP + Acetyl-CoA + HCO3- <=> ADP + Orthophosphate + Malonyl-CoA (R00742, EC 6.4.1.2). Catalysed by acetyl-CoA carboxylase, biotin carboxylase subunit: accC (P9211_00681); acetyl-CoA carboxylase carboxyl transferase subunit alpha: accA (P9211_05371); acetyl-CoA carboxylase carboxyl transferase subunit beta: accD (P9211_09771); acetyl-CoA carboxylase biotin carboxyl carrier protein: accB (P9211_00271).
2) Malonyl-CoA <=> Malonyl-[acyl-carrier protein]. Malonyl-CoA + Acyl-carrier protein <=> CoA + Malonyl-[acyl-carrier protein] (R01626, EC 2.3.1.39). Catalysed by [acyl-carrier-protein] S-malonyltransferase: fabD (P9211_01511).
3) From the substrate of step 1: Acetyl-CoA <=> Acetyl-[acyl-carrier protein]. Reaction R01624. No gene is listed for this step.
4) Acetyl-[acyl-carrier protein] + Malonyl-[acyl-carrier protein] <=> Acetoacetyl-[acp]. Reaction R04355 (fabF), as in step 1 of reaction sequence 1.
- Alternative to steps 3-4: Acetyl-CoA + Malonyl-[acyl-carrier protein] <=> Acetoacetyl-[acp]. Acetyl-CoA + Malonyl-[acyl-carrier protein] <=> Acetoacetyl-[acp] + CoA + CO2 (R10707, EC 2.3.1.180). Catalysed by 3-oxoacyl-[acyl-carrier-protein] synthase III: fabH (P9211_01501).

[Reaction sequence 27]
1) Octanoyl-[acp] <=> [Lipoyl-carrier protein E2]-N6-octanoyl-L-lysine. Octanoyl-[acp] + Lipoyl-carrier protein E2 <=> [Lipoyl-carrier protein E2]-N6-octanoyl-L-lysine + Acyl-carrier protein (R12427, EC 2.3.1.181). Catalysed by lipoyl(octanoyl) transferase: lipB (P9211_03991).
2) [Lipoyl-carrier protein E2]-N6-octanoyl-L-lysine <=> Enzyme N6-(dihydrolipoyl)lysine. [Lipoyl-carrier protein E2]-N6-octanoyl-L-lysine + [Fe-S] cluster scaffold protein carrying a [4Fe-4S]2+ cluster + 2 S-Adenosyl-L-methionine + 2 Reduced [2Fe-2S] ferredoxin + 8 H+ <=> Enzyme N6-(dihydrolipoyl)lysine + [Fe-S] cluster scaffold protein + 2 Hydrogen sulfide + 4 Fe2+ + 2 L-Methionine + 2 5'-Deoxyadenosine + 2 Oxidized [2Fe-2S] ferredoxin (R12423, EC 2.8.1.8). Catalysed by lipoyl synthase: P9211_10901, P9211_16371.
3) From the substrate of step 1: Octanoyl-[acp] <=> [Glycine cleavage system H]-N6-octanoyl-L-lysine. Octanoyl-[acp] + Glycine cleavage system H <=> [Glycine cleavage system H]-N6-octanoyl-L-lysine + Acyl-carrier protein (R12428, EC 2.3.1.181). Catalysed by lipoyl(octanoyl) transferase: lipB.
4) [Glycine cleavage system H]-N6-octanoyl-L-lysine <=> Dihydrolipoylprotein. [Glycine cleavage system H]-N6-octanoyl-L-lysine + [Fe-S] cluster scaffold protein carrying a [4Fe-4S]2+ cluster + 2 S-Adenosyl-L-methionine + 2 Reduced [2Fe-2S] ferredoxin + 8 H+ <=> Dihydrolipoylprotein + [Fe-S] cluster scaffold protein + 2 Hydrogen sulfide + 4 Fe2+ + 2 L-Methionine + 2 5'-Deoxyadenosine + 2 Oxidized [2Fe-2S] ferredoxin (R12424, EC 2.8.1.8). Catalysed by lipoyl synthase: P9211_10901, P9211_16371.

[Reaction sequence 28]
1) Lycopene <=> gamma-Carotene (R05341, EC 5.5.1.19). Catalysed by lycopene beta-cyclase: P9211_07411, P9211_11261.
2) gamma-Carotene <=> beta-Carotene (R03824, EC 5.5.1.19). Catalysed by lycopene beta-cyclase: P9211_07411, P9211_11261.
3) beta-Carotene => beta-Cryptoxanthin. beta-Carotene + 2 Reduced ferredoxin + H+ + Oxygen <=> beta-Cryptoxanthin + 2 Oxidized ferredoxin + H2O (R07558, EC 1.14.13.-). Catalysed by beta-carotene hydroxylase: crtR (P9211_02591).
4) beta-Cryptoxanthin => Zeaxanthin. beta-Cryptoxanthin + 2 Reduced ferredoxin + H+ + Oxygen <=> Zeaxanthin + 2 Oxidized ferredoxin + H2O (R07559, EC 1.14.13.-). Catalysed by beta-carotene hydroxylase: crtR.

[Reaction sequence 29]
1) L-Glutamate <=> L-Glutamyl 5-phosphate. ATP + L-Glutamate <=> ADP + L-Glutamyl 5-phosphate (R00239, EC 2.7.2.11). Catalysed by glutamate 5-kinase: proB (P9211_09731).
2) L-Glutamyl 5-phosphate <=> L-Glutamate 5-semialdehyde. L-Glutamate 5-semialdehyde + Orthophosphate + NADP+ <=> L-Glutamyl 5-phosphate + NADPH + H+ (R03313, EC 1.2.1.41). Catalysed by glutamate-5-semialdehyde dehydrogenase: proA (P9211_10601).
3) L-Glutamate 5-semialdehyde <=> (S)-1-Pyrroline-5-carboxylate. L-Glutamate 5-semialdehyde <=> (S)-1-Pyrroline-5-carboxylate + H2O (R03314). Non-enzymatic.
4) (S)-1-Pyrroline-5-carboxylate <=> L-Proline. L-Proline + NADP+ <=> (S)-1-Pyrroline-5-carboxylate + NADPH + H+ (R01251, EC 1.5.1.2). Catalysed by pyrroline-5-carboxylate reductase: proC (P9211_03931).

[Reaction sequence 30]
1) Carbamoyl phosphate + L-Ornithine <=> L-Citrulline. Carbamoyl phosphate + L-Ornithine <=> Orthophosphate + L-Citrulline (R01398, EC 2.1.3.3). Catalysed by ornithine carbamoyltransferase: argF (P9211_13061).
2) L-Citrulline + L-Aspartate <=> N-(L-Arginino)succinate. ATP + L-Citrulline + L-Aspartate <=> AMP + Diphosphate + N-(L-Arginino)succinate (R01954, EC 6.3.4.5). Catalysed by argininosuccinate synthase: argG (P9211_18441).
3) N-(L-Arginino)succinate <=> L-Arginine + Fumarate. N-(L-Arginino)succinate <=> Fumarate + L-Arginine (R01086, EC 4.3.2.1). Catalysed by argininosuccinate lyase: argH (P9211_00121).

[Reaction sequence 31 (genes listed for only part of it)]
1) D-Glucose 1-phosphate <=> UDP-glucose. Reaction R00289. No gene is listed for this step.
2) UDP-glucose <=> Amylose. Reaction R00292. No gene is listed for this step.
3) From the substrate of step 1: D-Glucose 1-phosphate <=> ADP-glucose. ATP + D-Glucose 1-phosphate <=> Diphosphate + ADP-glucose (R00948, EC 2.7.7.27). Catalysed by glucose-1-phosphate adenylyltransferase: glgC (P9211_09931).
4) ADP-glucose <=> Amylose. ADP-glucose + Amylose <=> ADP + Amylose (R02421, EC 2.4.1.21). Catalysed by starch synthase: glgA (P9211_10411).
5) Amylose <=> Starch (R02110, EC 2.4.1.18). Catalysed by 1,4-alpha-glucan branching enzyme: glgB (P9211_10681); 1,4-alpha-glucan branching enzyme: P9211_11251.

[Reaction sequence 32]
1) L-Serine <=> O-Acetyl-L-serine. L-Serine + Acetyl-CoA <=> O-Acetyl-L-serine + CoA (R00586, EC 2.3.1.30). Catalysed by serine O-acetyltransferase: cysE (P9211_17661).
2) O-Acetyl-L-serine + Hydrogen sulfide <=> L-Cysteine. O-Acetyl-L-serine + Hydrogen sulfide <=> L-Cysteine + Acetate (R00897, EC 2.5.1.47). Catalysed by cysteine synthase: P9211_01381, P9211_04051.

[Reaction sequence 33 (genes listed for only part of it)]
1) alpha-D-Glucose <=> alpha-D-Glucose 6-phosphate. ATP + alpha-D-Glucose <=> ADP + alpha-D-Glucose 6-phosphate (R01786, EC 2.7.1.2). Catalysed by glucokinase: glk (P9211_10541), P9211_10611.
2) alpha-D-Glucose 6-phosphate <=> D-Glucose 1-phosphate. D-Glucose 1-phosphate <=> alpha-D-Glucose 6-phosphate (R00959, EC 5.4.2.2). Catalysed by phosphoglucomutase: pgm (P9211_00861).
3) D-Glucose 1-phosphate <=> UDP-glucose. Reaction R00289. No gene is listed for this step.

[Reaction sequence 34]
1) UDP-glucose <=> UDP-glucuronate. UDP-glucose + H2O + 2 NAD+ <=> UDP-glucuronate + 2 NADH + 2 H+ (R00286, EC 1.1.1.22). Catalysed by UDPglucose 6-dehydrogenase: ugd (P9211_03421).
2) UDP-glucuronate <=> UDP-D-galacturonate (R01385, EC 5.1.3.6). Catalysed by UDP-glucuronate 4-epimerase: P9211_12841.

[Reaction sequence 35 (genes listed for only part of it)]
1) Uroporphyrinogen III <=> Precorrin 2. 2 S-Adenosyl-L-methionine + Uroporphyrinogen III <=> 2 S-Adenosyl-L-homocysteine + Precorrin 2 (R03194, EC 2.1.1.107). Catalysed by uroporphyrin-III C-methyltransferase: cysG (P9211_18271).
2) Precorrin 2 <=> Sirohydrochlorin. Reaction R03947. No gene is listed for this step.
3) Sirohydrochlorin <=> Cobalt-sirohydrochlorin. Sirohydrochlorin + Cobalt ion <=> Cobalt-sirohydrochlorin + 2 H+ (R05807, EC 4.99.1.3). Catalysed by sirohydrochlorin cobaltochelatase: P9211_07571.
4) Cobalt-sirohydrochlorin <=> Cobalt-factor III. Cobalt-sirohydrochlorin + S-Adenosyl-L-methionine <=> Cobalt-factor III + S-Adenosyl-L-homocysteine (R05808, EC 2.1.1.151). Catalysed by precorrin-2/cobalt-factor-2 C20-methyltransferase: cobI_cbiL (P9211_03851).
5) Cobalt-factor III <=> Cobalt-precorrin 4. S-Adenosyl-L-methionine + Cobalt-factor III + Reduced acceptor <=> S-Adenosyl-L-homocysteine + Cobalt-precorrin 4 + Acceptor (R11580, EC 2.1.1.272). Catalysed by cobalt-precorrin 5A hydrolase / cobalt-factor III methyltransferase / precorrin-3B C17-methyltransferase: cobJ (P9211_16381).
6) Cobalt-precorrin 4 <=> Cobalt-precorrin 5A. Cobalt-precorrin 4 + S-Adenosyl-L-methionine <=> Cobalt-precorrin 5A + S-Adenosyl-L-homocysteine (R05810, EC 2.1.1.271). Catalysed by precorrin-4/cobalt-precorrin-4 C11-methyltransferase: cobM (P9211_04601).
7) Cobalt-precorrin 5A <=> Cobalt-precorrin 5B. Cobalt-precorrin 5A + H2O <=> Cobalt-precorrin 5B + Acetaldehyde (R07772, EC 3.7.1.12). Catalysed by cobalt-precorrin 5A hydrolase / cobalt-factor III methyltransferase / precorrin-3B C17-methyltransferase: cobJ.
8) Cobalt-precorrin 5B <=> Cobalt-precorrin 6. Cobalt-precorrin 5B + S-Adenosyl-L-methionine <=> Cobalt-precorrin 6 + S-Adenosyl-L-homocysteine (R07773, EC 2.1.1.195). Catalysed by cobalt-precorrin-5B (C1)-methyltransferase: cbiD (P9211_00361).
9) Cobalt-precorrin 6 <=> Cobalt-dihydro-precorrin 6. Reaction R05812. No gene is listed for this step.
10) Cobalt-dihydro-precorrin 6 <=> Cobalt-precorrin 7. Cobalt-dihydro-precorrin 6 + S-Adenosyl-L-methionine <=> Cobalt-precorrin 7 + S-Adenosyl-L-homocysteine + CO2 (R07774, EC 2.1.1.196). Catalysed by precorrin-6B C5,15-methyltransferase / cobalt-precorrin-6B C5,C15-methyltransferase: cobL (P9211_13121).
11) Cobalt-precorrin 7 <=> Cobalt-precorrin 8. Cobalt-precorrin 7 + S-Adenosyl-L-methionine <=> Cobalt-precorrin 8 + S-Adenosyl-L-homocysteine (R07775, EC 2.1.1.289). Catalysed by precorrin-6B C5,15-methyltransferase / cobalt-precorrin-6B C5,C15-methyltransferase: cobL.
12) Cobalt-precorrin 8 <=> Cobyrinate (R05814, EC 5.4.99.60). Catalysed by precorrin-8X/cobalt-precorrin-8 methylmutase: cobH (P9211_17721).
13) Cobyrinate <=> Cob(II)yrinate a,c diamide. Cobyrinate + 2 L-Glutamine + 2 ATP + 2 H2O <=> Cob(II)yrinate a,c diamide + 2 L-Glutamate + 2 ADP + 2 Orthophosphate (R05815, EC 6.3.5.11). Catalysed by cobyrinic acid a,c-diamide synthase: cobB (P9211_11161).

[Reaction sequence 36 (genes listed for only part of it)]
1) Acetyl-CoA + Oxaloacetate <=> Citrate. Reaction R00351 (gltA), as in step 1 of reaction sequence 11.
2) Citrate <=> Isocitrate. Reaction R01325 (acnB), as in step 2 of reaction sequence 11. Then: Reaction R01900 (acnB), as in step 2 of reaction sequence 11. Alternatively: Reaction R01324 (acnB), as in step 2 of reaction sequence 11.
3) Isocitrate <=> 2-Oxoglutarate. Reaction R01899 (icd), as in step 3 of reaction sequence 11. Then: Reaction R00268 (icd), as in step 3 of reaction sequence 11. Alternatively: Reaction R00267 (icd), as in step 3 of reaction sequence 11.
4) 2-Oxoglutarate + Enzyme N6-(lipoyl)lysine => [Dihydrolipoyllysine-residue succinyltransferase] S-succinyldihydrolipoyllysine. Reaction R00621 then R03316 or R01700. No gene is listed for this step.
5) [Dihydrolipoyllysine-residue succinyltransferase] S-succinyldihydrolipoyllysine => Succinyl-CoA + Enzyme N6-(dihydrolipoyl)lysine. Reaction R02570. No gene is listed for this step.
6) Enzyme N6-(dihydrolipoyl)lysine <=> Enzyme N6-(lipoyl)lysine. Enzyme N6-(dihydrolipoyl)lysine + NAD+ <=> Enzyme N6-(lipoyl)lysine + NADH + H+ (R07618, EC 1.8.1.4). Catalysed by dihydrolipoyl dehydrogenase: lpd.
7) Succinyl-CoA <=> Succinate. Reaction R00405 or R00432 or R00727 or R10343. No gene is listed for this step.
8) Succinate <=> Fumarate. Reaction R02164. No gene is listed for this step.
9) Fumarate <=> (S)-Malate. (S)-Malate <=> Fumarate + H2O (R01082, EC 4.2.1.2). Catalysed by fumarate hydratase, class II: fumC (P9211_15861).
10) (S)-Malate <=> Oxaloacetate. (S)-Malate + Quinone <=> Oxaloacetate + Hydroquinone (R00361, EC 1.1.5.4). Catalysed by malate dehydrogenase (quinone): mqo (P9211_04171).

[Reaction sequence 37 (genes listed for only part of it)]
1) GTP <=> Formamidopyrimidine nucleoside triphosphate. Reaction R00428 (folE), as in step 1 of reaction sequence 10.
2) Formamidopyrimidine nucleoside triphosphate <=> 2,5-Diaminopyrimidine nucleoside triphosphate. Reaction R05046 (folE), as in step 2 of reaction sequence 10.
3) 2,5-Diaminopyrimidine nucleoside triphosphate <=> 2,5-Diamino-6-(5'-triphosphoryl-3',4'-trihydroxy-2'-oxopentyl)-amino-4-oxopyrimidine. Reaction R05048 (folE), as in step 3 of reaction sequence 10.
4) 2,5-Diamino-6-(5'-triphosphoryl-3',4'-trihydroxy-2'-oxopentyl)-amino-4-oxopyrimidine <=> 7,8-Dihydroneopterin 3'-triphosphate. Reaction R04639 (folE), as in step 4 of reaction sequence 10.
5) 7,8-Dihydroneopterin 3'-triphosphate <=> Dihydroneopterin phosphate. Reaction R04638. No gene is listed for this step.
6) Dihydroneopterin phosphate <=> 7,8-Dihydroneopterin. Reaction R04621. No gene is listed for this step.
7) 7,8-Dihydroneopterin <=> 6-(Hydroxymethyl)-7,8-dihydropterin. 7,8-Dihydroneopterin <=> Glycolaldehyde + 6-(Hydroxymethyl)-7,8-dihydropterin (R03504, EC 4.1.2.25). Catalysed by 7,8-dihydroneopterin aldolase/epimerase/oxygenase: folB (P9211_10591).
8) 6-(Hydroxymethyl)-7,8-dihydropterin <=> 6-Hydroxymethyl-7,8-dihydropterin diphosphate. ATP + 6-(Hydroxymethyl)-7,8-dihydropterin <=> AMP + 6-Hydroxymethyl-7,8-dihydropterin diphosphate (R03503, EC 2.7.6.3). Catalysed by 2-amino-4-hydroxy-6-hydroxymethyldihydropteridine diphosphokinase: folK (P9211_03131).
9) From the product of step 7: 6-(Hydroxymethyl)-7,8-dihydropterin <=> Dihydropteroate. 6-(Hydroxymethyl)-7,8-dihydropterin + 4-Aminobenzoate <=> Dihydropteroate + H2O (R03066, EC 2.5.1.15). Catalysed by dihydropteroate synthase: folP (P9211_09371).
10) From the product of step 8: 6-Hydroxymethyl-7,8-dihydropterin diphosphate <=> Dihydropteroate. 6-Hydroxymethyl-7,8-dihydropterin diphosphate + 4-Aminobenzoate <=> Diphosphate + Dihydropteroate (R03067, EC 2.5.1.15). Catalysed by dihydropteroate synthase: folP.
11) Dihydropteroate <=> Dihydrofolate. ATP + Dihydropteroate + L-Glutamate <=> ADP + Orthophosphate + Dihydrofolate (R02237, EC 6.3.2.12, 6.3.2.17). Catalysed by dihydrofolate synthase / folylpolyglutamate synthase: folC (P9211_13501).
12) Dihydrofolate <=> Tetrahydrofolate. Reaction R00936 or R00939. No gene is listed for this step.

[Reaction sequence 38 (genes listed for only part of it)]
1) 5-Phospho-alpha-D-ribose 1-diphosphate <=> 1-(5-Phospho-D-ribosyl)-ATP. 1-(5-Phospho-D-ribosyl)-ATP + Diphosphate <=> ATP + 5-Phospho-alpha-D-ribose 1-diphosphate (R01071, EC 2.4.2.17). Catalysed by ATP phosphoribosyltransferase: hisG (P9211_05631); ATP phosphoribosyltransferase regulatory subunit: hisZ (P9211_08611).
2) 1-(5-Phospho-D-ribosyl)-ATP <=> Phosphoribosyl-AMP. 1-(5-Phospho-D-ribosyl)-ATP + H2O <=> Phosphoribosyl-AMP + Diphosphate (R04035, EC 3.6.1.31). Catalysed by phosphoribosyl-AMP cyclohydrolase / phosphoribosyl-ATP pyrophosphohydrolase: hisI (P9211_05821).
3) Phosphoribosyl-AMP <=> 5-(5-Phospho-D-ribosylaminoformimino)-1-(5-phosphoribosyl)-imidazole-4-carboxamide. Phosphoribosyl-AMP + H2O <=> 5-(5-Phospho-D-ribosylaminoformimino)-1-(5-phosphoribosyl)-imidazole-4-carboxamide (R04037, EC 3.5.4.19). Catalysed by phosphoribosyl-AMP cyclohydrolase / phosphoribosyl-ATP pyrophosphohydrolase: hisI.
4) 5-(5-Phospho-D-ribosylaminoformimino)-1-(5-phosphoribosyl)-imidazole-4-carboxamide <=> N-(5'-Phospho-D-1'-ribulosylformimino)-5-amino-1-(5''-phospho-D-ribosyl)-4-imidazolecarboxamide (R04640, EC 5.3.1.16). Catalysed by phosphoribosylformimino-5-aminoimidazole carboxamide ribotide isomerase: hisA (P9211_09651).
5) N-(5'-Phospho-D-1'-ribulosylformimino)-5-amino-1-(5''-phospho-D-ribosyl)-4-imidazolecarboxamide <=> D-erythro-1-(Imidazol-4-yl)glycerol 3-phosphate. N-(5'-Phospho-D-1'-ribulosylformimino)-5-amino-1-(5''-phospho-D-ribosyl)-4-imidazolecarboxamide + L-Glutamine <=> D-erythro-1-(Imidazol-4-yl)glycerol 3-phosphate + 1-(5'-Phosphoribosyl)-5-amino-4-imidazolecarboxamide + L-Glutamate (R04558, EC 4.3.2.10). Catalysed by imidazole glycerol-phosphate synthase subunit HisF: hisF (P9211_04261); imidazole glycerol-phosphate synthase subunit HisH: P9211_11301, P9211_14921.
6) D-erythro-1-(Imidazol-4-yl)glycerol 3-phosphate <=> 3-(Imidazol-4-yl)-2-oxopropyl phosphate. D-erythro-1-(Imidazol-4-yl)glycerol 3-phosphate <=> 3-(Imidazol-4-yl)-2-oxopropyl phosphate + H2O (R03457, EC 4.2.1.19). Catalysed by imidazoleglycerol-phosphate dehydratase: P9211_03081.
7) 3-(Imidazol-4-yl)-2-oxopropyl phosphate <=> L-Histidinol phosphate. L-Histidinol phosphate + 2-Oxoglutarate <=> 3-(Imidazol-4-yl)-2-oxopropyl phosphate + L-Glutamate (R03243, EC 2.6.1.9). Catalysed by histidinol-phosphate aminotransferase: P9211_02041.
8) L-Histidinol phosphate <=> L-Histidinol. Reaction R03013. No gene is listed for this step.
9) L-Histidinol <=> L-Histidinal. L-Histidinol + NAD+ <=> L-Histidinal + NADH + H+ (R03012, EC 1.1.1.23). Catalysed by histidinol dehydrogenase: hisD (P9211_16101).
10) L-Histidinal <=> L-Histidine. L-Histidinal + H2O + NAD+ <=> L-Histidine + NADH + H+ (R01163, EC 1.1.1.23). Catalysed by histidinol dehydrogenase: hisD.

[Reaction sequence 39 (genes listed for only part of it)]
1) Chorismate <=> Isochorismate (R01717, EC 5.4.4.2). Catalysed by menaquinone-specific isochorismate synthase: menF (P9211_01951).
2) Isochorismate <=> 2-Succinyl-5-enolpyruvyl-6-hydroxy-3-cyclohexene-1-carboxylate. Isochorismate + 2-Oxoglutarate <=> 2-Succinyl-5-enolpyruvyl-6-hydroxy-3-cyclohexene-1-carboxylate + CO2 (R08165, EC 2.2.1.9). Catalysed by 2-succinyl-5-enolpyruvyl-6-hydroxy-3-cyclohexene-1-carboxylate synthase: menD (P9211_10431).
3) 2-Succinyl-5-enolpyruvyl-6-hydroxy-3-cyclohexene-1-carboxylate <=> (1R,6R)-6-Hydroxy-2-succinylcyclohexa-2,4-diene-1-carboxylate. Reaction R08166. No gene is listed for this step.

Name of this pathway: Metabolic pathways - Prochlorococcus marinus MIT 9211
KEGG pathway pmj01100
